Pentose and glucuronate interconversions in Peptostreptococcus stomatis DSM 17678
Subsystem of Peptostreptococcus_stomatis_DSM_17678 (opencobra/cobratoolbox), a genome-scale metabolic model of Peptostreptococcus stomatis DSM 17678. It holds 3 reactions and 3 genes.

reaction | equation | compartment | EC | gene rule | PMID
L-ribulose-5-phosphate 3-epimerase | L-Ribulose 5-phosphate ⇌ L-Xylulose 5-phosphate | cytosol | - | 596315.3.peg.1453 | -
UDPglucoseNAD+ oxidoreductase | H2O + 2 NAD+ + UDPglucose ⇌ 3 H+ + 2 NADH + UDP-D-glucuronate | cytosol | - | g.2602.peg.1211 | -
xylose isomerase | aldehydo-D-xylose ⇌ D-xylulose | cytosol | 5.3.1.5 | g.2602.peg.745 | -

Genes: 596315.3.peg.1453, g.2602.peg.1211, g.2602.peg.745